One subsystem of Path2Models BMID000000141768, a genome-scale metabolic model of Prevotella melaninogenica (strain ATCC 25845 / DSM 7089 / JCM 6325 / VPI 2381 / B282): 2 reactions and 4 genes.
The model assigns no subsystems; reactions are grouped by the KEGG pathway of their KEGG reaction, so a group may be only a fragment of its pathway. Arrows are two-way because the pipeline did not curate directions.

- H(+) + diphosphate(3-) + AMP + (R)-pantothenate ⇌ beta-alanine zwitterion + ATP + (R)-pantoate in the intracellular. (R)-Pantoate:beta-alanine ligase (AMP-forming) (EC 6.3.2.1), encoded by panC or MetaCyc_GH7V_1878_MONOMER.
- H(+) + L-aspartate(1-) ⇌ CO(2) + beta-alanine zwitterion in the intracellular. L-aspartate 1-carboxy-lyase (beta-alanine-forming) (EC 4.1.1.11, 4.1.1.15), encoded by panD or MetaCyc_GH7V_1877_MONOMER.

Subsystem: beta-Alanine metabolism